MetaCyc:NAD salvage pathway V (PNC V cycle) in an organism or community that the file does not name
Subsystem of Model Exported from COBRA Toolbox (emilpaulitz/PCM), a genome-scale metabolic model of an organism or community that the file does not name. It holds 4 reactions.

- H2O, water + H+, proton + Nicotinamide => Ammonia + Nicotinate in the chloroplast. nicotinamide amidohydrolase (EC 3.5.1.19), no gene assigned. Rhea 14545, 14546; KEGG R01268; MetaNetX MNXR101977. Evidence and GPR from Uniprot or BRENDA
- H2O, water + Adenosine 5-triphosphate + 5-Phosphoribosyl 1-pyrophosphate + Nicotinate => Adenosine 5-diphosphate + Orthophosphate + Diphosphate, Pyrophosphate + H+, proton + Nicotinic acid ribonucleotide in the chloroplast. 5-phospho-alpha-D-ribose 1-diphosphate:nicotinate ligase (ADP, diphosphate-forming) (EC 6.3.4.21), no gene assigned. Rhea 36163, 36164; KEGG R01724; MetaNetX MNXR188489. Evidence and GPR from Uniprot or BRENDA
- Adenosine 5-triphosphate + H+, proton + Nicotinic acid ribonucleotide => Diphosphate, Pyrophosphate + Deamino-NAD+ in the chloroplast. ATP:nicotinamide-nucleotide adenylyltransferase (EC 2.7.7.1, 2.7.7.18), no gene assigned. Rhea 22860, 22861; KEGG R03005; MetaNetX MNXR188513. Evidence and GPR from Uniprot or BRENDA
- H2O, water + Adenosine 5-triphosphate + Glutamine + Deamino-NAD+ => NAD+ + Diphosphate, Pyrophosphate + Adenosine 5-monophosphate + Glutamate + H+, proton in the chloroplast. deamido-NAD+:L-glutamine amido-ligase (AMP-forming) (EC 6.3.5.1), no gene assigned. Rhea 24384, 24385; KEGG R00257; MetaNetX MNXR190938. Evidence and GPR from Uniprot or BRENDA